Pyruvate metabolism in an organism or community that the file does not name
Subsystem of Eubacterium_SEED_model (itsamit/BovineGut), a genome-scale metabolic model of an organism or community that the file does not name. It holds 9 reactions and 11 genes.
The model file names no subsystems; reactions are grouped by the subsystem or pathway that their identifiers have in BiGG, VMH, KEGG or MetaCyc, so a group may be only a fragment of its pathway.

1. phosphate oxaloacetate carboxy lyase adding phosphatephosphoenolpyruvate forming, EC 4.1.1.31
   Phosphate + Oxaloacetate + H+ <-> H2O + CO2 + Phosphoenolpyruvate  (cytosol_0)
   Genes: fig|6666666.1032887.peg.1392

2. ATP pyruvate phosphate phosphotransferase, EC 2.7.9.1
   ATP + Phosphate + Pyruvate <-> PPi + AMP + Phosphoenolpyruvate + 2 H+  (cytosol_0)
   Genes: fig|6666666.1032887.peg.971

3. oxaloacetate carboxy lyase pyruvate forming, EC 1.1.1.38, 1.1.1.40, 4.1.1.112
   Oxaloacetate + H+ -> CO2 + Pyruvate  (cytosol_0)
   Genes: fig|6666666.1032887.peg.2330 or fig|6666666.1032887.peg.2331

4. ATP:pyruvate,water phosphotransferase, EC 2.7.9.2
   H2O + ATP + Pyruvate -> Phosphate + AMP + Phosphoenolpyruvate + 3 H+  (cytosol_0)
   Genes: fig|6666666.1032887.peg.2158

5. (S)-Lactate:ferricytochrome-c 2-oxidoreductase, EC 1.1.2.3
   2 Cytochrome c3+ + L-Lactate <-> Pyruvate + 2 H+ + 2 Cytochrome c2+  (cytosol_0)
   Genes: fig|6666666.1032887.peg.116

6. Acetyl-CoA:formate C-acetyltransferase, EC 2.3.1.54
   Acetyl-CoA + Formate <-> CoA + Pyruvate  (cytosol_0)
   Genes: fig|6666666.1032887.peg.2820 or fig|6666666.1032887.peg.2819

7. diphosphate acetate phosphotransferase, EC 2.7.2.12
   PPi + Acetate <-> Phosphate + Acetylphosphate  (cytosol_0)
   Genes: fig|6666666.1032887.peg.2997

8. (S)-Malate:NADP+ oxidoreductase(oxaloacetate-decarboxylating), EC 1.1.1.40
   NADP + L-Malate -> NADPH + CO2 + Pyruvate  (cytosol_0)
   Genes: fig|6666666.1032887.peg.2369

9. S lactate acetaldehyde lyase formate forming, EC 4.1.2.36
   L-Lactate <-> Formate + Acetaldehyde  (cytosol_0)
   Genes: fig|6666666.1032887.peg.3763

Genes: fig|6666666.1032887.peg.2158, fig|6666666.1032887.peg.1392, fig|6666666.1032887.peg.2330, fig|6666666.1032887.peg.2331, fig|6666666.1032887.peg.116, fig|6666666.1032887.peg.971, fig|6666666.1032887.peg.2997, fig|6666666.1032887.peg.2369, fig|6666666.1032887.peg.3763, fig|6666666.1032887.peg.2820, fig|6666666.1032887.peg.2819